One subsystem of NP_bin_2_pep (JianfengLiu1/Biohydrogen_GEMs_iMeta), a genome-scale metabolic model of an organism or community that the file does not name: 8 reactions and 7 genes.
The model file names no subsystems; reactions are grouped by the subsystem or pathway that their identifiers have in BiGG, VMH, KEGG or MetaCyc, so a group may be only a fragment of its pathway.

1. Glucose 6 phosphate isomerase, EC 5.1.3.15, 5.3.1.9
   D-Glucose 6-phosphate <-> Beta D glucose 6 phosphate  (cytosol)
   Genes: NP_bin_2_GM000189
   MetaNetX MNXR99909

2. Ribose-5-phosphate isomerase, EC 5.3.1.6
   Alpha-D-Ribose 5-phosphate <-> D-Ribulose 5-phosphate  (cytosol)
   Genes: NP_bin_2_GM001398
   MetaNetX MNXR104084

3. Ribulose 5-phosphate 3-epimerase, EC 5.1.3.1
   D-Ribulose 5-phosphate <-> D-Xylulose 5-phosphate  (cytosol)
   Rhea 13677, 13678; KEGG R01529; MetaNetX MNXR104083

4. Transketolase, EC 2.2.1.1
   Alpha-D-Ribose 5-phosphate + D-Xylulose 5-phosphate <-> Glyceraldehyde 3-phosphate + Sedoheptulose 7-phosphate  (cytosol)
   Genes: NP_bin_2_GM000555 or NP_bin_2_GM000556 or (NP_bin_2_GM000555 and NP_bin_2_GM000556)
   MetaNetX MNXR104868

5. Transaldolase, EC 2.2.1.2
   Glyceraldehyde 3-phosphate + Sedoheptulose 7-phosphate <-> D-Erythrose 4-phosphate + D-Fructose 6-phosphate  (cytosol)
   Genes: NP_bin_2_GM000738
   Rhea 17053, 17054; KEGG R01827; MetaNetX MNXR104715

6. Sedoheptulose 1,7-bisphosphate D-glyceraldehyde-3-phosphate-lyase, EC 4.1.2.13
   Sedoheptulose 1,7-bisphosphate <-> Dihydroxyacetone phosphate + D-Erythrose 4-phosphate  (cytosol)
   Genes: NP_bin_2_GM000464
   Rhea 30167, 30168; KEGG R01829; MetaNetX MNXR99461

7. Transketolase, EC 2.2.1.1
   D-Erythrose 4-phosphate + D-Xylulose 5-phosphate <-> D-Fructose 6-phosphate + Glyceraldehyde 3-phosphate  (cytosol)
   Genes: NP_bin_2_GM000555 or NP_bin_2_GM000556 or (NP_bin_2_GM000555 and NP_bin_2_GM000556)
   Rhea 27626, 27627; KEGG R01830; MetaNetX MNXR104869

8. Phosphofructokinase (s7p), EC 2.7.1.11
   ATP + Sedoheptulose 7-phosphate -> ADP + H+ + Sedoheptulose 1,7-bisphosphate  (cytosol)
   Genes: NP_bin_2_GM000777
   Rhea 31443, 31444; KEGG R01843; MetaNetX MNXR102510

Subsystem: Pentose phosphate pathway